ecoli_k12 (kshitijtandon/fisabio-gapseq-workshop): L-glutamate degradation IX (via 4-aminobutanoate)
Organism: an organism or community that the file does not name
3 reactions and 4 genes.

reaction | equation | compartment | EC | gene rule | PMID
L-glutamate 1-carboxy-lyase (4-aminobutanoate-forming) | H+ + L-Glutamate → CO2 + GABA | cytosol | 4.1.1.15 | NP_416010.1 or NP_417974.1 | -
L-aspartate 1-carboxy-lyase (beta-alanine-forming) | H+ + L-Aspartate → CO2 + beta-Alanine | cytosol | 4.1.1.15 | NP_414673.1 or NP_416010.1 or NP_417974.1 | -
3-Sulfo-L-alanine carboxy-lyase (taurine-forming) | H+ + L-Cysteate → CO2 + Taurine | cytosol | 4.1.1.15 | NP_416010.1 or NP_417974.1 or NP_418096.4 | -

Genes: NP_416010.1, NP_417974.1, NP_414673.1, NP_418096.4